Phenylalanine metabolism in Bilophila wadsworthia ATCC 49260
Subsystem of AGORA2 Bilophila wadsworthia ATCC 49260, a genome-scale metabolic model of Bilophila wadsworthia ATCC 49260, version 2.01. It holds 9 reactions and 10 genes.

1. 3-dehydroquinate synthase, EC 4.2.3.4
   2-Dehydro-3-deoxy-D-arabino-heptonate 7-phosphate => 3-Dehydroquinate + hydrogenphosphate  (cytosol)
   Genes: T370_RS0109430

2. 3-dehydroquinate dehydratase, irreversible, EC 4.2.1.10
   3-Dehydroquinate => 3-Dehydroshikimate + Water  (cytosol)
   Genes: T370_RS0111585

3. shikimate dehydrogenase, EC 1.1.1.25
   3-Dehydroshikimate + proton + Nicotinamide adenine dinucleotide phosphate - reduced <=> Nicotinamide adenine dinucleotide phosphate + Shikimate  (cytosol)
   Genes: T370_RS0108825

4. shikimate kinase, EC 2.7.1.71
   ATP + Shikimate => ADP + proton + Shikimate 5-phosphate  (cytosol)
   Genes: T370_RS0116350 or T370_RS0115240

5. 3-phosphoshikimate 1-carboxyvinyltransferase, EC 2.5.1.19
   Phosphoenolpyruvate + Shikimate 5-phosphate <=> 5-O-(1-Carboxyvinyl)-3-phosphoshikimate + hydrogenphosphate  (cytosol)
   Genes: T370_RS0121465

6. chorismate synthase, EC 4.2.3.5
   5-O-(1-Carboxyvinyl)-3-phosphoshikimate => chorismate + hydrogenphosphate  (cytosol)
   Genes: T370_RS0101185

7. L-arogenate:2-oxoglutarate aminotransferase, EC 2.6.1.57
   L-Arogenate + Oxaloacetate <=> L-aspartate + Prephenate  (cytosol)
   Genes: T370_RS0115665

8. prephenate dehydratase, EC 4.2.1.51
   proton + Prephenate => Carbon dioxide + Water + keto-phenylpyruvate  (cytosol)
   Genes: T370_RS0109425

9. Phenylalanine Transaminase, EC 2.6.1.1, 2.6.1.42, 2.6.1.5, 2.6.1.57, 2.6.1.58, 2.6.1.9
   2-Oxoglutarate + L-phenylalanine <=> L-glutamate + keto-phenylpyruvate  (cytosol)
   Genes: T370_RS0115665 or (T370_RS0112535 and unknown gene)